Valine, leucine and isoleucine metabolism in Saccharomyces cerevisiae S288C
Subsystem of The Consensus Genome-Scale Metabolic Model of Yeast (hongzhonglu/digital_cell_course), a genome-scale metabolic model of Saccharomyces cerevisiae S288C. It holds 23 reactions and 12 genes.

reaction | equation | compartment | EC | gene rule | PMID
r_0016: 2-aceto-2-hydroxybutanoate synthase | 2-oxobutanoate + H+ + pyruvate -> (S)-2-acetyl-2-hydroxybutanoate + CO2 | mitochondrion | 2.2.1.6 | (ILV6 and ILV2) or ILV2 | 8972574
r_0669: ketol-acid reductoisomerase (2-aceto-2-hydroxybutanoate) | (S)-2-acetyl-2-hydroxybutanoate + H+ + NADPH -> (2R,3R)-2,3-dihydroxy-3-methylpentanoate + NADP(+) | mitochondrion | 1.1.1.86 | ILV5 | 3027658
r_0353: dihydroxy-acid dehydratase (2,3-dihydroxy-3-methylpentanoate) | (2R,3R)-2,3-dihydroxy-3-methylpentanoate -> (S)-3-methyl-2-oxopentanoate + H2O | mitochondrion | 4.2.1.9 | ILV3 | 14576278
r_0664: isoleucine transaminase | 2-oxoglutarate + L-isoleucine <-> (S)-3-methyl-2-oxopentanoate + L-glutamate | mitochondrion | 2.6.1.42 | BAT1 | 8798704
r_0700: leucine transaminase | 2-oxoglutarate + L-leucine <-> 4-methyl-2-oxopentanoate + L-glutamate | mitochondrion | 2.6.1.42 | BAT1 | 8798704
r_1088: valine transaminase, mitochondiral | 2-oxoglutarate + L-valine <-> 3-methyl-2-oxobutanoate + L-glutamate | mitochondrion | 2.6.1.42 | BAT1 | 9748245
r_0025: 2-isopropylmalate synthase | 3-methyl-2-oxobutanoate + acetyl-CoA + H2O -> 2-isopropylmalate + CoA + H+ | mitochondrion | 2.3.3.13 | LEU4 | 6090272
r_0030: 2-oxo-4-methyl-3-carboxypentanoate decarboxylation | (2S)-2-isopropyl-3-oxosuccinate + H+ -> 4-methyl-2-oxopentanoate + CO2 | mitochondrion | 2.6.1.42 | - | -
r_0060: 3-isopropylmalate dehydratase | (2R,3S)-3-isopropylmalate <-> 2-isopropylmaleic acid + H2O | cytoplasm | 4.2.1.33 | LEU1 | 3071717
r_0023: 2-isopropylmalate hydratase | 2-isopropylmaleic acid + H2O <-> 2-isopropylmalate | cytoplasm | 4.2.1.33 | LEU1 | 3071717
r_0061: 3-isopropylmalate dehydrogenase | (2R,3S)-3-isopropylmalate + NAD -> (2S)-2-isopropyl-3-oxosuccinate + H+ + NADH | cytoplasm | 1.1.1.85 | LEU2 | 6297759
r_0029: 2-oxo-4-methyl-3-carboxypentanoate decarboxylation | (2S)-2-isopropyl-3-oxosuccinate + H+ -> 4-methyl-2-oxopentanoate + CO2 | cytoplasm | 2.6.1.42 | - | -
r_0699: leucine transaminase | 2-oxoglutarate + L-leucine <-> 4-methyl-2-oxopentanoate + L-glutamate | cytoplasm | 2.6.1.42 | BAT2 | 9748245
r_0663: isoleucine transaminase | 2-oxoglutarate + L-isoleucine <-> (S)-3-methyl-2-oxopentanoate + L-glutamate | cytoplasm | 2.6.1.42 | BAT2 | 8798704
r_1087: valine transaminase | 2-oxoglutarate + L-valine <-> 3-methyl-2-oxobutanoate + L-glutamate | cytoplasm | 2.6.1.42 | BAT2 | 9748245
r_0024: 2-isopropylmalate synthase | 3-methyl-2-oxobutanoate + acetyl-CoA + H2O -> 2-isopropylmalate + CoA + H+ | cytoplasm | 2.3.3.13 | LEU4 or LEU9 | 6090272
r_0097: acetolactate synthase | H+ + 2 pyruvate -> 2-acetyllactic acid + CO2 | mitochondrion | 2.2.1.6 | (ILV6 and ILV2) or ILV2 | 8972574
r_0096: acetohydroxy acid isomeroreductase | 2-acetyllactic acid + H+ + NADPH -> (R)-2,3-dihydroxy-3-methylbutanoate + NADP(+) | mitochondrion | 1.1.1.86 | ILV5 | 8972574
r_0352: dihydroxy-acid dehydratase (2,3-dihydroxy-3-methylbutanoate) | (R)-2,3-dihydroxy-3-methylbutanoate -> 3-methyl-2-oxobutanoate + H2O | mitochondrion | 4.2.1.9 | ILV3 | 14576278
r_4223: 3-Hydroxy-2-methylpropanoyl-CoA hydrolase | H2O + 3-hydroxy-2-methylpropanoyl-CoA -> CoA + H+ + 3-hydroxy-2-methylpropanoate | mitochondrion | 3.1.2.4 | EHD3 | -
r_4298: (S)-Methylmalonate semialdehyde:NAD+ oxidoreductase | H2O + NAD + (S)-Methylmalonate semialdehyde <-> 2 H+ + NADH + Methylmalonate | cytoplasm | 1.2.1.3 | HFD1 | -
r_4581: (2R,3S)-3-methylmalate:NAD+ oxidoreductase | NAD + (2R,3S)-3-methylmalate -> 2-oxobutanoate + CO2 + NADH | cytoplasm | 1.1.1.-, 1.1.1.85 | - | -
r_4762: (S)-3-hydroxyisobutyryl-CoA hydrolase | H2O + 3-hydroxyisobutyryl-CoA <-> CoA + H+ + 3-hydroxyisobutyrate | mitochondrion | 3.1.2.4 | EHD3 | -

Genes: ILV6, ILV2, LEU1, LEU4, LEU9, LEU2, ILV5, ILV3, BAT2, BAT1, EHD3, HFD1